One subsystem of 1118202.5 (emmamglass/ProbioticsAndWomensHealth), a genome-scale metabolic model of Cruoricaptor ignavus: 3 reactions and 2 genes.
The model file names no subsystems; reactions are grouped by the subsystem or pathway that their identifiers have in BiGG, VMH, KEGG or MetaCyc, so a group may be only a fragment of its pathway.
Gene identifiers with a prefix, such as sgl:SG1466, appear to be sequence matches in KEGG and can belong to other species.

- 7-8-Diaminononanoate + ATP + CO2 -> Dethiobiotin + ADP + Phosphate + 3 H+ in the cytosol. 7,8-Diaminononanoate:carbon-dioxide cyclo-ligase (EC 6.3.3.3), encoded by sgl:SG1466.
- BIOT + ATP -> Biotinyl-5-AMP + PPi in the cytosol. Biotin:CoA ligase (AMP-forming) (EC 6.2.1.11, 6.3.4.10, 6.3.4.11), encoded by chz:CHSO_0274.
- Apo-[carboxylase] + Biotinyl-5-AMP <-> AMP + 2 H+ + Holo-[carboxylase] in the cytosol. Biotinyl-5'-AMP:apo-[carboxylase] ligase (AMP-forming) (EC 6.3.4.10, 6.3.4.11, 6.3.4.15), encoded by chz:CHSO_0274.

Genes: sgl:SG1466, chz:CHSO_0274

Subsystem: Biotin metabolism